Pantothenate and CoA biosynthesis in Cutibacterium acnes SK137
Subsystem of 553199.9 (emmamglass/PATHGENN), a genome-scale metabolic model of Cutibacterium acnes SK137. It holds 12 reactions and 11 genes.
The model file names no subsystems; reactions are grouped by the subsystem or pathway that their identifiers have in BiGG, VMH, KEGG or MetaCyc, so a group may be only a fragment of its pathway.
Identifiers like pak:HMPREF0675_4857 are KEGG genes, often of other species, which seem to stand in for this genome's matching genes.

- Pantetheine + ATP ⇌ Phosphopantetheine + ADP + H+ in the cytosol. ATP:pantothenate 4'-phosphotransferase (EC 2.7.1.33, 2.7.1.34), encoded by pak:HMPREF0675_4857.
- ATP + Phosphopantetheine → PPi + Dephospho-CoA in the cytosol. Pantetheine-Phosphate Adenylyltransferase (EC 2.7.7.3), encoded by pak:HMPREF0675_4529.
- Dephospho-CoA + ATP → ADP + CoA + H+ in the cytosol. Dephospho-Coa Kinase (EC 2.7.1.24), encoded by pak:HMPREF0675_3856.
- N-Pantothenoylcysteine + ATP ⇌ ADP + H+ + (R)-4'-Phosphopantothenoyl-L-cysteine in the cytosol. ATP:pantothenate 4'-phosphotransferase (EC 2.7.1.33), encoded by pak:HMPREF0675_4857.
- (R)-4'-Phosphopantothenoyl-L-cysteine + H+ → Phosphopantetheine + CO2 in the cytosol. N-[(R)-4'-Phosphopantothenoyl]-L-cysteine carboxy-lyase (EC 4.1.1.36), encoded by pac:PPA1192.
- apo-ACP + CoA ⇌ Adenosine 3-5-bisphosphate + ACP in the cytosol. CoA:apo-[acyl-carrier-protein] pantetheinephosphotransferase (EC 2.7.8.-, 2.7.8.7), encoded by ahm:TL08_17625 or pak:HMPREF0675_4852.
- Pantoate + NADP ⇌ 2-Dehydropantoate + NADPH + H+ in the cytosol. (R)-Pantoate:NADP+ 2-oxidoreductase (EC 1.1.1.169), encoded by pach:PAGK_1168 or sdz:Asd1617_00381.
- 2 Pyruvate + H+ → ALCTT + CO2 in the cytosol. Acetolactate Synthase (EC 2.2.1.6), encoded by pav:TIA2EST22_06855 or prl:BCB70_03490.
- NADPH + H+ + ALCTT ⇌ 2,3-Dihydroxy-isovalerate + NADP in the cytosol. 2,3-Dihydroxy-3-Methylbutanoate:Nadp+ Oxidoreductase (Isomerizing) (EC 1.1.1.86), encoded by pac:PPA1372.
- PAN [extracellular] + H2O [cytosol] + ATP [cytosol] → ADP [cytosol] + Phosphate [cytosol] + H+ [cytosol] + PAN [cytosol]. ATP:pantothenate 4-phosphotransferase, no gene assigned.
- PAN + ATP ⇌ ADP + H+ + 4-phosphopantothenate in the cytosol. ATP:pantothenate 4'-phosphotransferase (EC 2.7.1.33), encoded by pak:HMPREF0675_4857.
- 4-phosphopantothenate + CTP + L-Cysteine → PPi + CMP + 2 H+ + (R)-4'-Phosphopantothenoyl-L-cysteine in the cytosol. (R)-4'-Phosphopantothenate:L-Cysteine Ligase (EC 6.3.2.5), encoded by pac:PPA1192.

Genes: pac:PPA1192, pak:HMPREF0675_3856, pak:HMPREF0675_4857, ahm:TL08_17625, pak:HMPREF0675_4852, pach:PAGK_1168, sdz:Asd1617_00381, pak:HMPREF0675_4529, pav:TIA2EST22_06855, prl:BCB70_03490, pac:PPA1372